One subsystem of Rectum.out.p_ctg.gfa.seq.fa.len.linear.fa.bin.1271 (ParkinsonLab/ChickenGIT_modeling), a genome-scale metabolic model of an organism or community that the file does not name: 4 reactions and 1 gene.

1. 1,2-Ethanediol:NAD+ oxidoreductase, EC 1.1.1.77
   NAD + 1,2-Ethanediol <=> H+ + NADH + Glycolaldehyde  (cytosol)
   Genes: sequence_1_1244311_1241732

2. Propane-1,2-diol:NAD+ oxidoreductase, EC 1.1.1.77
   NAD + 1,2-Propanediol <=> H+ + NADH + L-Lactaldehyde  (cytosol)
   Genes: sequence_1_1244311_1241732

3. (S)-Propane-1,2-diol:NAD+ oxidoreductase, EC 1.1.1.77
   NAD + (2S)-propane-1,2-diol <=> H+ + NADH + L-Lactaldehyde  (cytosol)
   Genes: sequence_1_1244311_1241732

4. (R)-Propane-1,2-diol:NAD+ oxidoreductase, EC 1.1.1.77
   NAD + (R)-1,2-Propanediol <=> H+ + NADH + D-Lactaldehyde  (cytosol)
   Genes: sequence_1_1244311_1241732

Subsystem: ethylene glycol degradation